Threonine and Lysine Metabolism in an organism or community that the file does not name
Subsystem of SRR9205746.asm1 (Gibbons-Lab/2021_microbiome_course_data), a genome-scale metabolic model of an organism or community that the file does not name. It holds 17 reactions and 23 genes.
The model file names no subsystems; reactions are grouped by the subsystem or pathway that their identifiers have in BiGG, VMH, KEGG or MetaCyc, so a group may be only a fragment of its pathway.

- Aminoacetone + H+ + NADH <=> 1-Aminopropan-2-ol + NAD+ in the cytosol. Aminopropanol dehydrogenase reversible (EC 1.1.1.75, 2.3.1.37), no gene assigned.
- L-Aspartate + ATP <=> 4-Phospho-L-aspartate + ADP in the cytosol. Aspartate kinase (EC 2.7.2.4), encoded by k141_198_60 or k141_301_44 or k141_301_77.
- L-Aspartate 4-semialdehyde + NADP+ + Phosphate <=> 4-Phospho-L-aspartate + H+ + NADPH in the cytosol. Aspartate-semialdehyde dehydrogenase (EC 1.2.1.11), encoded by k141_175_2.
- L-Allo-threonine + NADP+ <=> L-2-Amino-3-oxobutanoate + H+ + NADPH in the cytosol. L-allo-threonine dehydrogenase (EC 1.1.1.381), encoded by k141_216_98.
- L-Homoserine + NADP+ <=> L-Aspartate 4-semialdehyde + H+ + NADPH in the cytosol. Homoserine dehydrogenase (NADPH) (EC 1.1.1.3), encoded by k141_301_44.
- L-Aspartate 4-semialdehyde + Pyruvate => 2,3-Dihydrodipicolinate + 2 H2O + H+ in the cytosol. Dihydrodipicolinate synthase, encoded by k141_157_11.
- 2,3-Dihydrodipicolinate + H+ + NADPH => NADP+ + 2,3,4,5-Tetrahydrodipicolinate in the cytosol. Dihydrodipicolinate reductase (NADPH) (EC 1.3.1.26), encoded by k141_60_21.
- H2O + Succinyl-CoA + 2,3,4,5-Tetrahydrodipicolinate => CoA + N-Succinyl-2-L-amino-6-oxoheptanedioate in the cytosol. Tetrahydrodipicolinate succinylase (EC 2.3.1.117), encoded by k141_128_3 or k141_63_41.
- 2-Oxoglutarate + N-Succinyl-LL-2,6-diaminoheptanedioate <=> L-Glutamate + N-Succinyl-2-L-amino-6-oxoheptanedioate in the cytosol. Succinyldiaminopimelate transaminase (EC 2.6.1.17), encoded by k141_115_22 or k141_223_149 or k141_301_119 or k141_301_57 or k141_38_26 or k141_54_13.
- H2O + L-Threonine O-3-phosphate => Phosphate + L-Threonine in the periplasm. Phospho-L-threonine phosphatase (periplasmic) (EC 3.1.3), encoded by k141_307_4.
- H2O + N-Succinyl-LL-2,6-diaminoheptanedioate => LL-2,6-Diaminoheptanedioate + Succinate in the cytosol. Succinyl-diaminopimelate desuccinylase (EC 3.5.1.18), encoded by k141_173_5.
- LL-2,6-Diaminoheptanedioate <=> Meso-2,6-Diaminoheptanedioate in the cytosol. Diaminopimelate epimerase (EC 5.1.1.7), encoded by k141_195_87.
- Meso-2,6-Diaminoheptanedioate + H+ => CO2 + L-Lysine in the cytosol. Diaminopimelate decarboxylase (EC 4.1.1.20), encoded by k141_198_59.
- H+ + L-Lysine => 1,5-Diaminopentane + CO2 in the cytosol. Lysine decarboxylase (EC 4.1.1.18), encoded by k141_209_17.
- L-Allo-threonine => Acetaldehyde + Glycine in the cytosol. L-allo-Threonine Aldolase, encoded by k141_246_21 or k141_253_170.
- H2O + O-Phospho-L-homoserine => Phosphate + L-Threonine in the cytosol. Threonine synthase (EC 4.2.3.1), encoded by k141_301_42.
- L-Threonine => Acetaldehyde + Glycine in the cytosol. Threonine aldolase (EC 4.1.2.48, 4.1.2.5), encoded by k141_246_21 or k141_253_170.